Murein Recycling in Escherichia coli
Subsystem of Escherichia_coli_MODEL (pavan-kumar-s/community_modelling), a genome-scale metabolic model of Escherichia coli. It holds 7 reactions and 12 genes.
The model file names no subsystems; reactions are grouped by the subsystem or pathway that their identifiers have in BiGG, VMH, KEGG or MetaCyc, so a group may be only a fragment of its pathway.

1. N-Acetyl-D-glucosamine(anhydrous)N-Acetylmuramyl-tripeptide amidase (rxn08073_c0)
   H2O + N-Acetyl-D-glucosamine(anhydrous)N-Acetylmuramyl-tripeptide ⇌ L-alanine-D-glutamate-meso-2,6-diaminoheptanedioate + N-Acetyl-D-glucosamine(anhydrous)N-Acetylmuramic acid  (cytosol)
   Genes: (Escherichia_coli.CDS.4539 and Escherichia_coli.CDS.3249) or (Escherichia_coli.CDS.1407 and Escherichia_coli.CDS.1043 and Escherichia_coli.CDS.2916 and Escherichia_coli.CDS.4539)
   MetaNetX MNXR95543

2. anhydrous-N-Acetylmuramyl-tripeptide amidase (rxn08123_c0)
   H2O + 1,6-anhydrous-N-Acetylmuramyl-tripeptide ⇌ L-alanine-D-glutamate-meso-2,6-diaminoheptanedioate + 1,6-anhydrous-N-Acetylmuramate  (cytosol)
   Genes: (Escherichia_coli.CDS.4539 and Escherichia_coli.CDS.3249) or (Escherichia_coli.CDS.1407 and Escherichia_coli.CDS.2916 and Escherichia_coli.CDS.1043 and Escherichia_coli.CDS.4539)
   MetaNetX MNXR95792

3. 1,6-anhydrous-N-Acetylmuramate kinase (rxn08136_c0)
   H2O + ATP + 1,6-anhydrous-N-Acetylmuramate → ADP + MurNAc 6-phosphate  (cytosol)
   Genes: Escherichia_coli.CDS.203
   MetaNetX MNXR95840

4. anhydrous-N-Acetylmuramyl-tetrapeptide amidase (rxn08124_c0)
   H2O + 1,6-anhydrous-N-Acetylmuramyl-tetrapeptide ⇌ L-alanine-D-glutamate-meso-2,6-diaminoheptanedioate-D-alanine + 1,6-anhydrous-N-Acetylmuramate  (cytosol)
   Genes: (Escherichia_coli.CDS.4539 and Escherichia_coli.CDS.3249) or (Escherichia_coli.CDS.1407 and Escherichia_coli.CDS.1043 and Escherichia_coli.CDS.2916 and Escherichia_coli.CDS.4539)
   MetaNetX MNXR95793

5. UDP-N-acetylmuramate:L-alanyl-gamma-D-glutamyl-meso-diaminopimelate-D-alanine ligase (rxn09360_c0)
   ATP + UDP-MurNAc + L-alanine-D-glutamate-meso-2,6-diaminoheptanedioate-D-alanine → ADP + Phosphate + H+ + UDP-N-acetylmuramoyl-L-alanyl-D-gamma-glutamyl-meso-2,6-diaminopimelate-D-alanine  (cytosol)
   Genes: Escherichia_coli.CDS.2986
   MetaNetX MNXR142343

6. UDP-N-acetylmuramoyl-L-alanyl-D-gamma-glutamyl-meso-2,6-diaminopimelate-D-alanine L,D-carboxypeptidase (rxn09359_c0)
   H2O + UDP-N-acetylmuramoyl-L-alanyl-D-gamma-glutamyl-meso-2,6-diaminopimelate-D-alanine ⇌ D-Alanine + UDP-N-acetylmuramoyl-L-alanyl-D-gamma-glutamyl-meso-2-6-diaminopimelate  (cytosol)
   Genes: Escherichia_coli.CDS.4239
   MetaNetX MNXR136006

7. murein D,D-endopeptidase (murein4px4px4p) (periplasm) (rxn08898_c0)
   H2O + three disacharide linked murein units (tetrapeptide crosslinked tetrapeptide (A2pm->D-ala) & tetrapeptide corsslinked tetrapeptide (A2pm->D-ala)) (middle of chain) ⇌ three disacharide linked murein units (tetrapeptide crosslinked tetrapeptide (A2pm->D-ala), one uncrosslinked tetrapaptide) (middle of chain)  (cytosol)
   Genes: Escherichia_coli.CDS.4511 and Escherichia_coli.CDS.1793 and Escherichia_coli.CDS.621 and Escherichia_coli.CDS.3726
   MetaNetX MNXR101437

Genes: Escherichia_coli.CDS.2986, Escherichia_coli.CDS.203, Escherichia_coli.CDS.4239, Escherichia_coli.CDS.4539, Escherichia_coli.CDS.3249, Escherichia_coli.CDS.1407, Escherichia_coli.CDS.1043, Escherichia_coli.CDS.2916, Escherichia_coli.CDS.4511, Escherichia_coli.CDS.1793, Escherichia_coli.CDS.621, Escherichia_coli.CDS.3726